# De Novo Triacylglycerol Biosynthesis TG(i-24:0/i-13:0/15:0) (SMP0043005, PW043909)

Organism: Homo sapiens
Category: Metabolite Pathway / Metabolic

## Description
A triglyceride (TG, triacylglycerol, TAG, or triacylglyceride) is an ester derived from glycerol and three fatty acids. Triglycerides are the main constituents of body fat in humans and other animals, as well as vegetable fat. They are also present in the blood to enable the bidirectional transference of adipose fat and blood glucose from the liver, and are a major component of human skin oils. (Wikipedia) De novo biosynthesis of triglycerides is also known as the phosphatidic acid pathway, and it is mainly associated with the liver and adipose tissue. All membrane-localized enzymes are coloured dark green in the image. First, dihydroxyacetone phosphate (or glycerone phosphate) from glycolysis is used by the cytosolic enzyme glycerol-3-phosphate dehydrogenase [NAD(+)] to synthesize sn-glycerol 3-phosphate. Second, the mitochondrial outer membrane enzyme glycerol-3-phosphate acyltransferase esterifies an acyl-group to the sn-1 position of sn-glycerol 3-phosphate to form 1-acyl-sn-glycerol 3-phosphate (lysophosphatidic acid or LPA). The next three steps are localized to the endoplasmic reticulum membrane. The enzyme 1-acyl-sn-glycerol-3-phosphate acyltransferase converts LPA into phosphatidic acid (1,2-diacyl-sn-glycerol 3-phosphate) by esterifying an acyl-group to the sn-2 position of the glycerol backbone. Next, magnesium-dependent phosphatidate phosphatase catalyzes the conversion of phosphatidic acid into diacylglycerol. Last, the enzyme diacylglycerol O-acyltransferase synthesizes triacylglycerol from diacylglycerol and a fatty acyl-CoA.

## Reactions
1. NADH + Dihydroxyacetone phosphate + Hydrogen Ion => NAD + Glycerol 3-phosphate; catalyst: Glycerol-3-phosphate dehydrogenase [NAD(+)], cytoplasmic (GPD1)
2. Isotetracosanoyl-CoA + Glycerol 3-phosphate => Coenzyme A + LPA(i-24:0/0:0); catalyst: Glycerol-3-phosphate acyltransferase 1, mitochondrial (GPAM)
3. LPA(i-24:0/0:0) + Isotridecanoyl-CoA => Coenzyme A + PA(i-24:0/i-13:0); catalyst: 1-acyl-sn-glycerol-3-phosphate acyltransferase alpha (AGPAT1)
4. Water + PA(i-24:0/i-13:0) => Phosphate + DG(i-24:0/i-13:0/0:0); catalyst: Phosphatidate phosphatase LPIN1 (LPIN1)
5. Pentadecanoyl-CoA + DG(i-24:0/i-13:0/0:0) => Coenzyme A + TG(i-24:0/i-13:0/15:0); catalyst: Diacylglycerol O-acyltransferase 1 (DGAT1)

## Linked pathways
Glycolysis via Dihydroxyacetone phosphate

## Proteins
Glycerol-3-phosphate acyltransferase 1, mitochondrial (GPAM, Q9HCL2); Glycerol-3-phosphate dehydrogenase [NAD(+)], cytoplasmic (GPD1, P21695); 1-acyl-sn-glycerol-3-phosphate acyltransferase alpha (AGPAT1, Q99943); Diacylglycerol O-acyltransferase 1 (DGAT1, O75907); Phosphatidate phosphatase LPIN1 (LPIN1, Q14693)

## Metabolites
Coenzyme A; DG(i-24:0/i-13:0/0:0); Dihydroxyacetone phosphate; Glycerol 3-phosphate; Hydrogen Ion; Isotetracosanoyl-CoA; Isotridecanoyl-CoA; LPA(i-24:0/0:0); NAD; NADH; PA(i-24:0/i-13:0); Pentadecanoyl-CoA; Phosphate; TG(i-24:0/i-13:0/15:0); Water

## References
PMID 18238778, PMID 21873652, PMID 16214399, PMID 8944226, PMID 24549054, PMID 7772607, PMID 14702039, PMID 17974005